One subsystem of Path2Models BMID000000140330, a genome-scale metabolic model of Nostoc sp. (strain PCC 7120 / UTEX 2576): 1 reaction and 1 gene.
The model assigns no subsystems; reactions are grouped by the KEGG pathway of their KEGG reaction, so a group may be only a fragment of its pathway. Arrows are two-way because the pipeline did not curate directions.

1. (5-Glutamyl)-peptide:amino-acid 5-glutamyltransferase, EC 2.3.2.2
   H(+) + an L-amino acid + leukotriene C4 <=> 5-L-glutamyl amino acid + leukotriene D4  (intracellular)
   Genes: alr2051
   KEGG R03867

Subsystem: Arachidonic acid metabolism